L-lysine biosynthesis I in an organism or community that the file does not name
Subsystem of Fluoroquinolone-degrading microbial community (Dengtongchu/Community_gsmm), a genome-scale metabolic model of an organism or community that the file does not name. It holds 3 reactions and 3 genes.
The model file names no subsystems; reactions are grouped by the subsystem or pathway that their identifiers have in BiGG, VMH, KEGG or MetaCyc, so a group may be only a fragment of its pathway.

- L-Aspartate 4-semialdehyde + Pyruvate => 2,3-Dihydrodipicolinate + 2 H2O + H+ in the cytosol. Dihydrodipicolinate synthase, encoded by G_MEX5217974_1 [MEX5217974_1_Nitrospira_sp__isolate_NOB03].
- L-Aspartate 4-semialdehyde + Pyruvate => 2,3-Dihydrodipicolinate + 2 H2O + H+ in the cytosol. Dihydrodipicolinate synthase, encoded by G_MEX5212949_1 [MEX5212949_1_Nitrospiraceae_bacterium_isolate_NOB01].
- L-Aspartate 4-semialdehyde + Pyruvate => 2,3-Dihydrodipicolinate + 2 H2O + H+ in the cytosol. Dihydrodipicolinate synthase, encoded by G_MEX5280515_1 [MEX5280515_1_Nitrospiraceae_bacterium_isolate_NOB02].